KBase model GCF_000010285.1: Streptomycin biosynthesis
Organism: Kocuria rhizophila DC2201
5 reactions and 2 genes.
The model file names no subsystems; reactions are grouped by the subsystem or pathway that their identifiers have in BiGG, VMH, KEGG or MetaCyc, so a group may be only a fragment of its pathway.

1. 1D-myo-Inositol 3-phosphate phosphohydrolase (rxn00883_c0), EC 3.1.3.25
   H2O + Inositol 3-phosphate → Phosphate + L-Inositol  (cytosol)
   Genes: KRH_RS08235
   KEGG R01187

2. dTDP-6-deoxy-L-mannose:NADP+ 4-oxidoreductase (rxn02003_c0), EC 1.1.1.133
   NADP + dTDP-rhamnose ⇌ NADPH + H+ + dTDP-4-oxo-L-rhamnose  (cytosol)
   Genes: KRH_RS11910
   KEGG R02777

3. dTTP:alpha-D-glucose-1-phosphate thymidylyltransferase (rxn01675_c0), EC 2.7.7.24
   Glucose-1-phosphate + TTP → PPi + dTDPglucose  (cytosol)
   KEGG R02328

4. dTDPglucose 4,6-hydro-lyase (rxn01997_c0), EC 4.2.1.46
   dTDPglucose → H2O + dTDP-4-oxo-6-deoxy-D-glucose  (cytosol)
   KEGG R06513

5. dTDP-4-dehydro-6-deoxy-D-glucose 3,5-epimerase (rxn02000_c0), EC 5.1.3.13
   dTDP-4-oxo-6-deoxy-D-glucose → dTDP-4-oxo-L-rhamnose  (cytosol)
   KEGG R06514

Genes: KRH_RS08235, KRH_RS11910